One subsystem of AGORA2 Clostridium sp MSTE9, a genome-scale metabolic model of Clostridium sp MSTE9, version 2.01: 11 reactions and 19 genes.

1. R R butanediol dehydrogenase, EC 1.1.1.4
   R R 2 3 Butanediol + NAD+ <=> (R)-Acetoin + H+ + NADH  (cytosol)
   Genes: HMPREF1141_RS01400

2. Hydroxymethylglutaryl-CoA lyase, EC 4.1.3.4
   Hydroxymethylglutaryl-CoA => Acetoacetate + Acetyl-CoA  (cytosol)
   Genes: HMPREF1141_RS16135

3. Acetyl-CoA:acetoacetyl-CoA transferase, reversible, EC 2.8.3.8
   Acetoacetyl-CoA + Acetate <=> Acetoacetate + Acetyl-CoA  (cytosol)
   Genes: unknown gene and (HMPREF1141_RS07140 or HMPREF1141_RS15865 or HMPREF1141_RS03530)

4. acetyl-CoA: 4-hydroxybutanoate CoA transferase, EC 2.8.3.-
   4-Hydroxybutanoate + Acetyl-CoA <=> 4-Hydroxybutyryl-CoA + Acetate  (cytosol)
   Genes: HMPREF1141_RS07400 or HMPREF1141_RS13450

5. 3-hydroxybutyryl-CoA dehydratase, EC 4.2.1.55
   4-Hydroxybutyryl-CoA <=> 3-Butenoyl-CoA + H2O  (cytosol)
   Genes: HMPREF1141_RS07390

6. Vinylacetyl-CoA delta3-delta2-isomerase, EC 5.3.3.3
   3-Butenoyl-CoA <=> crotonoyl-CoA(4-)  (cytosol)
   Genes: HMPREF1141_RS07390

7. acyl-CoA dehydrogenase (butanoyl-CoA), EC 1.3.8.1
   crotonoyl-CoA(4-) + H+ + NADH <=> Butanoyl-CoA + NAD+  (cytosol)
   Genes: HMPREF1141_RS03520 or HMPREF1141_RS17065 or HMPREF1141_RS05225 or HMPREF1141_RS15915 or HMPREF1141_RS13440

8. Acetyl-CoA:butyrate-CoA transferase, reversible, EC 2.8.3.8
   Acetate + Butanoyl-CoA <=> Acetyl-CoA + Butyrate  (cytosol)
   Genes: (HMPREF1141_RS03530 or HMPREF1141_RS15865 or HMPREF1141_RS07140) and unknown gene

9. malate decarboxylating oxidoreductase (decarboxylating), EC 1.1.1.83
   D-Malate + NAD+ => CO2 + NADH + Pyruvate  (cytosol)
   Genes: HMPREF1141_RS08150 and HMPREF1141_RS08150

10. acetoacetyl-CoA reductase reversible
   Acetoacetyl-CoA + H+ + NADPH => (S)-3-hydroxybutanoyl-CoA(4-) + NADP+  (cytosol)
   Genes: HMPREF1141_RS15875 or HMPREF1141_RS00665 or HMPREF1141_RS13480 or HMPREF1141_RS07645 or HMPREF1141_RS15890

11. (S,S)-Butane-2,3-diol:NAD+ oxidoreductase, EC 1.1.1.76
   (S,S)-2,3-Butanediol + NAD+ <=> (S)-Acetoin + H+ + NADH  (cytosol)
   Genes: HMPREF1141_RS01400

Subsystem: Butanoate metabolism